Inorganic Ion Transport and Metabolism in an organism or community that the file does not name
Subsystem of iANEO_SB607 (Midnighter/FROG), a genome-scale metabolic model of an organism or community that the file does not name. It holds 6 reactions and 9 genes.
The model file names no subsystems; reactions are grouped by the subsystem or pathway that their identifiers have in BiGG, VMH, KEGG or MetaCyc, so a group may be only a fragment of its pathway.

- H+ [cytosol] + Na+ [extracellular] <=> H+ [extracellular] + Na+ [cytosol]. Proton sodium antiport, encoded by CLNEO_12920 and CLNEO_12930 and CLNEO_12940 and CLNEO_12950.
- O2 [extracellular] <=> O2 [cytosol]. O2 transport via diffusion, no gene assigned.
- Ca2+ [extracellular] + H+ [extracellular] => Ca2+ [cytosol] + H+ [cytosol]. calcium transport in/out via proton antiporter (EC 2.A.19.-.-), encoded by CLNEO_01960 or CLNEO_06160.
- H2O [cytosol] + ATP [cytosol] + Cd2+ [cytosol] => ADP [cytosol] + Phosphate [cytosol] + H+ [cytosol] + Cd2+ [extracellular]. Cadmium-translocating P-type ATPase (EC 3.6.3.46, 3.6.3.3), encoded by (CLNEO_07860 and CLNEO_07870) or CLNEO_28090.
- H2O [cytosol] + ATP [cytosol] + Hg2+ [extracellular] => ADP [cytosol] + Phosphate [cytosol] + H+ [cytosol] + Hg2+ [cytosol]. Mercury (Hg+2) ABC transporter, encoded by (CLNEO_07860 and CLNEO_07870) or CLNEO_28090.
- Sulfate + 2 H+ => 2 O2 + H2S in the cytosol. Hydrogen sulfide oxidation, no gene assigned.